Nicotinate and nicotinamide metabolism in an organism or community that the file does not name
Subsystem of E. coli MG1655 (complicatedZ/CGP), a genome-scale metabolic model of an organism or community that the file does not name. It holds 18 reactions and 20 genes.
The model file names no subsystems; reactions are grouped by the subsystem or pathway that their identifiers have in BiGG, VMH, KEGG or MetaCyc, so a group may be only a fragment of its pathway.

- H2O + NAD → AMP + 2 H+ + Nicotinamide ribonucleotide in the cytosol. NAD+ phosphohydrolase (EC 3.6.1.22, 3.6.1.9), encoded by JFOAJCFA_04211.
- H2O + Nicotinamide ribonucleotide → Phosphate + N-Ribosylnicotinamide in the cytosol. Nicotinamide ribonucleotide phosphohydrolase (EC 3.1.3.5), encoded by JFOAJCFA_00516 or JFOAJCFA_04282 or JFOAJCFA_02895.
- Phosphate + N-Ribosylnicotinamide ⇌ H+ + Nicotinamide + Ribose 1-phosphate in the cytosol. N-Ribosylnicotinamide:orthophosphate ribosyltransferase (EC 2.4.2.1), encoded by JFOAJCFA_04645.
- H2O + Nicotinamide → NH3 + Niacin in the cytosol. Nicotinamide amidohydrolase (EC 3.5.1.19, 3.5.1.4), encoded by JFOAJCFA_01871.
- H2O + ATP + PRPP + Niacin → ADP + Phosphate + PPi + H+ + Nicotinate ribonucleotide in the cytosol. nicotinic acid mononucleotide pyrophosphorylase (EC 2.4.2.11, 6.3.4.21), encoded by JFOAJCFA_00993.
- H2O + Nicotinate ribonucleotide → Phosphate + Nicotinate D-ribonucleoside in the cytosol. Nicotinate D-ribonucleotide phosphohydrolase (EC 3.1.3.5), encoded by JFOAJCFA_00516 or JFOAJCFA_02895 or JFOAJCFA_02895 or JFOAJCFA_03971 or JFOAJCFA_02643.
- Phosphate + Nicotinate D-ribonucleoside ⇌ H+ + Niacin + Ribose 1-phosphate in the cytosol. Nicotinate D-ribonucleoside:orthophosphate ribosyltransferase (EC 2.4.2.1), encoded by JFOAJCFA_04645.
- PPi + Nicotinate ribonucleotide ⇌ PRPP + Niacin in the cytosol. Nicotinate D-ribonucleotide:diphosphate phosphoribosyltransferase (EC 2.4.2.11), encoded by JFOAJCFA_00993.
- H+ + PRPP + Quinolinate → CO2 + PPi + Nicotinate ribonucleotide in the cytosol. Nicotinate-nucleotide:pyrophosphate phosphoribosyltransferase (carboxylating) (EC 2.4.2.19), encoded by JFOAJCFA_00114.
- H2O + Nicotinamide ribonucleotide ⇌ NH3 + Nicotinate ribonucleotide in the cytosol. Nicotinamide-D-ribonucleotide amidohydrolase (EC 3.5.1.42), encoded by JFOAJCFA_02850.
- ATP + Nicotinate ribonucleotide ⇌ PPi + Deamido-NAD in the cytosol. ATP:nicotinamide-nucleotide adenylyltransferase (EC 2.7.7.1, 2.7.7.18), encoded by JFOAJCFA_00689.
- ATP + NH3 + Deamido-NAD → NAD + PPi + AMP + 2 H+ in the cytosol. deamido-NAD+:ammonia ligase (AMP-forming) (EC 6.3.1.5, 6.3.5.1), encoded by JFOAJCFA_01843.
- ATP + N-Ribosylnicotinamide → ADP + H+ + Nicotinamide ribonucleotide in the cytosol. ATP:N-ribosylnicotinamide 5'-phosphotransferase (EC 2.7.1.22), encoded by JFOAJCFA_04651.
- ATP + Nicotinamide ribonucleotide → NAD + PPi in the cytosol. ATP:nicotinamide-nucleotide adenylyltransferase (EC 2.7.7.1, 2.7.7.18), encoded by JFOAJCFA_00689 or JFOAJCFA_04651.
- NAD + NADPH ⇌ NADH + NADP in the cytosol. NADPH:NAD+ oxidoreductase (B-specific) (EC 1.6.1.1, 1.6.1.2, 1.6.1.3), encoded by JFOAJCFA_01695 or JFOAJCFA_04172 or JFOAJCFA_01696 or JFOAJCFA_01696.
- ATP + NAD → NADP + ADP + H+ in the cytosol. ATP:NAD+ 2'-phosphotransferase (EC 2.7.1.23), encoded by JFOAJCFA_02766.
- O2 + L-Aspartate → H2O2 + H+ + Iminoaspartate in the cytosol. L-aspartate:oxygen oxidoreductase (EC 1.4.3.16), encoded by JFOAJCFA_02726.
- Glycerone-phosphate + Iminoaspartate → 2 H2O + Phosphate + Quinolinate in the cytosol. glycerone phosphate:iminosuccinate alkyltransferase (cyclizing) (EC 2.5.1.72), encoded by JFOAJCFA_00805.

Genes: JFOAJCFA_00805, JFOAJCFA_00516, JFOAJCFA_02895, JFOAJCFA_03971, JFOAJCFA_02643, JFOAJCFA_04282, JFOAJCFA_02850, JFOAJCFA_00114, JFOAJCFA_01871, JFOAJCFA_00689, JFOAJCFA_04645, JFOAJCFA_04651, JFOAJCFA_00993, JFOAJCFA_04211, JFOAJCFA_01695, JFOAJCFA_04172, JFOAJCFA_01696, JFOAJCFA_02766, JFOAJCFA_02726, JFOAJCFA_01843